Glyoxylate and dicarboxylate metabolism in an organism or community that the file does not name
Subsystem of NT5023 (franciscozorrilla/melanie_screen_GEMs), a genome-scale metabolic model of an organism or community that the file does not name. It holds 3 reactions.
The model file names no subsystems; reactions are grouped by the subsystem or pathway that their identifiers have in BiGG, VMH, KEGG or MetaCyc, so a group may be only a fragment of its pathway.

1. Glycolate oxidase, EC 1.1.3.15
   Glycolate + O2 → Glyoxylate + Hydrogen peroxide  (cytosol)

2. Glyoxylate dehydrogenase, EC 1.2.3.5
   Glyoxylate + H2O + O2 → H+ + Hydrogen peroxide + Oxalate  (cytosol)

3. Serine-glyoxilate aminotransferase, EC 2.6.1.45
   Glyoxylate + L-Serine ⇌ Glycine + Hydroxypyruvate  (cytosol)